Pyrimidine catabolism in Streptococcus agalactiae STIR CD 01
Subsystem of AGORA2 Streptococcus agalactiae STIR CD 01, a genome-scale metabolic model of Streptococcus agalactiae STIR CD 01, version 2.01. It holds 12 reactions and 13 genes.

1. ATP:2-deoxy-5-hydroxymethylcytidine-5-diphosphate phosphotransferase (2DOHMC5DPT)
   2-Deoxy-5-hydroxymethylcytidine-5-diphosphate + ATP ⇌ 2-Deoxy-5-hydroxymethylcytidine-5-triphosphate + ADP  (cytosol)
   Genes: WP_000438314.1

2. dCMP deaminase irreversible (DCMPDAi)
   dCMP + H2O + H+ → dUMP + Ammonium  (cytosol)
   Genes: SAG0120_RS0101505

3. 5-Nucleotidase (dUMP) (NTD1), EC 3.1.3.5, 3.1.3.89
   dUMP + H2O → Deoxyuridine + phosphate  (cytosol)
   Genes: SAG0120_RS0109250

4. dCTP aminohydrolase (dUMP-forming) (DCTPAH)
   dCTP + 2 H2O → dUMP + Ammonium + Diphosphate  (cytosol)
   Genes: WP_000526762.1 or SAG0120_RS0102570

5. DUTP Diphosphatase (DUTPDP), EC 3.6.1.-, 3.6.1.23, 3.6.1.9
   dUTP + H2O → dUMP + H+ + Diphosphate  (cytosol)
   Genes: (WP_000049186.1 or SAG0120_RS0104390) or (WP_000905325.1 or SAG0120_RS0100995)

6. 5-Nucleotidase (UMP) (NTD2), EC 3.1.3.5
   H2O + UMP → phosphate + Uridine  (cytosol)
   Genes: SAG0120_RS0109250

7. Pyrimidine-Nucleoside Phosphorylase (Uracil) (PYNP2r), EC 2.4.2.2, 2.4.2.3
   phosphate + Uridine ⇌ alpha-D-Ribose 1-phosphate + uracil  (cytosol)
   Genes: SAG0120_RS0100100 or SAG0120_RS0104320 or udp [WP_001182060.1]

8. 5-Nucleotidase (dCMP) (NTD3), EC 3.1.3.5, 3.1.3.89
   dCMP + H2O → Deoxycytidine + phosphate  (cytosol)
   Genes: SAG0120_RS0109250

9. Deoxycytidine Deaminase (DCYTD), EC 3.5.4.5
   Deoxycytidine + H2O + H+ → Deoxyuridine + Ammonium  (cytosol)
   Genes: (SAG0120_RS0102570 or WP_000526762.1) or SAG0120_RS0106575

10. 5-Nucleotidase (CMP) (NTD4), EC 3.1.3.5, 3.1.3.91
   CMP + H2O → Cytidine + phosphate  (cytosol)
   Genes: SAG0120_RS0109250

11. Cytidine Deaminase (CYTD), EC 3.5.4.5
   Cytidine + H2O + H+ → Ammonium + Uridine  (cytosol)
   Genes: (SAG0120_RS0102570 or WP_000526762.1) or SAG0120_RS0106575

12. 5-Nucleotidase (dTMP) (NTD5), EC 3.1.3.35, 3.1.3.5, 3.1.3.89
   dTMP + H2O → phosphate + Thymidine  (cytosol)
   Genes: SAG0120_RS0109250